Pathway: Biosynthesis of secondary metabolites - Bos indicus (zebu cattle) (part 1 of 3)
KEGG pathway biu01110
Organism: Bos indicus (zebu cattle) (Eukaryotes > Animals > Mammals > Artiodactyla)
Genes are placed on KEGG's reference pathway by orthology. The organism may not use every step.
Class: Pathway map

## Heme biosynthesis, animals and fungi, glycine => heme (module M00868, complete in this genome)
1. Glycine <=> 5-Aminolevulinate. Succinyl-CoA + Glycine <=> 5-Aminolevulinate + CoA + CO2 (R00830, EC 2.3.1.37). Catalysed by 5-aminolevulinate synthase: ALAS2 (109555549), ALAS1 (109576290).
2. 5-Aminolevulinate <=> Porphobilinogen. 2 5-Aminolevulinate <=> Porphobilinogen + 2 H2O (R00036, EC 4.2.1.24). Catalysed by porphobilinogen synthase: ALAD (109563371).
3. Porphobilinogen <=> Hydroxymethylbilane. 4 Porphobilinogen + H2O <=> Hydroxymethylbilane + 4 Ammonia (R00084, EC 2.5.1.61). Catalysed by hydroxymethylbilane synthase: HMBS (109569700).
4. Hydroxymethylbilane <=> Uroporphyrinogen III. Hydroxymethylbilane <=> Uroporphyrinogen III + H2O (R03165, EC 4.2.1.75). Catalysed by uroporphyrinogen-III synthase: UROS (109579156).
5. Uroporphyrinogen III <=> Coproporphyrinogen III. Uroporphyrinogen III <=> Coproporphyrinogen III + 4 CO2 (R03197, EC 4.1.1.37). Catalysed by uroporphyrinogen decarboxylase: UROD (109556367).
6. Coproporphyrinogen III <=> Protoporphyrinogen IX. Coproporphyrinogen III + Oxygen <=> Protoporphyrinogen IX + 2 CO2 + 2 H2O (R03220, EC 1.3.3.3). Catalysed by coproporphyrinogen III oxidase: CPOX (109564600).
7. Protoporphyrinogen IX <=> Protoporphyrin. Protoporphyrinogen IX + 3 Oxygen <=> Protoporphyrin + 3 Hydrogen peroxide (R03222, EC 1.3.3.4). Catalysed by protoporphyrinogen/coproporphyrinogen III oxidase: PPOX (109578333).
8. Protoporphyrin <=> Heme. Protoporphyrin + Fe2+ <=> Heme + 2 H+ (R00310, EC 4.98.1.1). Catalysed by protoporphyrin/coproporphyrin ferrochelatase: FECH (109577862).

## C5 isoprenoid biosynthesis, mevalonate pathway (module M00095, complete in this genome)
1. Acetyl-CoA <=> Acetoacetyl-CoA. 2 Acetyl-CoA <=> CoA + Acetoacetyl-CoA (R00238, EC 2.3.1.16, 2.3.1.9). Catalysed by acetyl-CoA C-acetyltransferase: ACAT2 (109568233), ACAT1 (109569710); acetyl-CoA acyltransferase: HADHB (109566316); acetyl-CoA acyltransferase 1: ACAA1 (109576258).
2. Acetoacetyl-CoA + Acetyl-CoA <=> (S)-3-Hydroxy-3-methylglutaryl-CoA. (S)-3-Hydroxy-3-methylglutaryl-CoA + CoA <=> Acetyl-CoA + H2O + Acetoacetyl-CoA (R01978, EC 2.3.3.10). Catalysed by hydroxymethylglutaryl-CoA synthase: HMGCS2 (109555855), HMGCS1 (109574933), 109574946.
3. (S)-3-Hydroxy-3-methylglutaryl-CoA <=> (R)-Mevalonate. (R)-Mevalonate + CoA + 2 NADP+ <=> (S)-3-Hydroxy-3-methylglutaryl-CoA + 2 NADPH + 2 H+ (R02082, EC 1.1.1.34). Catalysed by hydroxymethylglutaryl-CoA reductase (NADPH): HMGCR (109564640).
4. (R)-Mevalonate <=> (R)-5-Phosphomevalonate. ATP + (R)-Mevalonate <=> ADP + (R)-5-Phosphomevalonate (R02245, EC 2.7.1.36). Catalysed by mevalonate kinase: MVK (109571442).
5. (R)-5-Phosphomevalonate <=> (R)-5-Diphosphomevalonate. ATP + (R)-5-Phosphomevalonate <=> ADP + (R)-5-Diphosphomevalonate (R03245, EC 2.7.4.2). Catalysed by phosphomevalonate kinase: PMVK (109553992).
6. (R)-5-Diphosphomevalonate <=> Isopentenyl diphosphate. ATP + (R)-5-Diphosphomevalonate <=> ADP + Orthophosphate + Isopentenyl diphosphate + CO2 (R01121, EC 4.1.1.33). Catalysed by diphosphomevalonate decarboxylase: MVD (109572734).
7. Isopentenyl diphosphate <=> Dimethylallyl diphosphate (R01123, EC 5.3.3.2). Catalysed by isopentenyl-diphosphate Delta-isomerase: IDI1 (109568102).

## C10-C20 isoprenoid biosynthesis, non-plant eukaryotes (module M00367, complete in this genome)
1. Dimethylallyl diphosphate + Isopentenyl diphosphate <=> Geranyl diphosphate. Dimethylallyl diphosphate + Isopentenyl diphosphate <=> Diphosphate + Geranyl diphosphate (R01658, EC 2.5.1.1). Catalysed by farnesyl diphosphate synthase: FDPS (109553630); geranylgeranyl diphosphate synthase, type III: GGPS1 (109553875).
2. Geranyl diphosphate + Isopentenyl diphosphate <=> trans,trans-Farnesyl diphosphate. Geranyl diphosphate + Isopentenyl diphosphate <=> Diphosphate + trans,trans-Farnesyl diphosphate (R02003, EC 2.5.1.10). Catalysed by farnesyl diphosphate synthase: FDPS; geranylgeranyl diphosphate synthase, type III: GGPS1.
3. trans,trans-Farnesyl diphosphate + Isopentenyl diphosphate <=> Geranylgeranyl diphosphate. trans,trans-Farnesyl diphosphate + Isopentenyl diphosphate <=> Diphosphate + Geranylgeranyl diphosphate (R02061, EC 2.5.1.29). Catalysed by geranylgeranyl diphosphate synthase, type III: GGPS1.

## Ergocalciferol biosynthesis, FPP => ergosterol/ergocalciferol (module M00102, partly present)
1. trans,trans-Farnesyl diphosphate <=> Presqualene diphosphate. 2 trans,trans-Farnesyl diphosphate <=> Diphosphate + Presqualene diphosphate (R00702, EC 2.5.1.21). Catalysed by farnesyl-diphosphate farnesyltransferase: FDFT1 (109562774).
2. Presqualene diphosphate <=> Squalene. Presqualene diphosphate + NADPH + H+ <=> Diphosphate + Squalene + NADP+ (R02872, EC 2.5.1.21). Catalysed by farnesyl-diphosphate farnesyltransferase: FDFT1.
3. Squalene <=> (S)-2,3-Epoxysqualene. Squalene + Oxygen + [Reduced NADPH---hemoprotein reductase] <=> (S)-2,3-Epoxysqualene + [Oxidized NADPH---hemoprotein reductase] + H2O (R02874, EC 1.14.14.17). Catalysed by squalene monooxygenase: SQLE (109568596).
4. (S)-2,3-Epoxysqualene <=> Lanosterol (R03199, EC 5.4.99.7). Catalysed by lanosterol synthase: LSS (109561307).
5. Lanosterol <=> 4,4-Dimethyl-5alpha-cholesta-8,14,24-trien-3beta-ol. Lanosterol + 3 [Reduced NADPH---hemoprotein reductase] + 3 Oxygen <=> 4,4-Dimethyl-5alpha-cholesta-8,14,24-trien-3beta-ol + Formate + 3 [Oxidized NADPH---hemoprotein reductase] + 4 H2O (R05640, EC 1.14.14.154). Catalysed by sterol 14alpha-demethylase: CYP51A1 (109558194).
6. 4,4-Dimethyl-5alpha-cholesta-8,14,24-trien-3beta-ol <=> 14-Demethyllanosterol. 14-Demethyllanosterol + NADP+ <=> 4,4-Dimethyl-5alpha-cholesta-8,14,24-trien-3beta-ol + NADPH + H+ (R05639, EC 1.3.1.70). Catalysed by Delta14-sterol reductase: TM7SF2 (109554379); Delta14-sterol reductase (lamin-B receptor): LBR (109570576).
7. 14-Demethyllanosterol <=> 4alpha-Methylzymosterol-4-carboxylate. 14-Demethyllanosterol + 6 Ferrocytochrome b5 + 3 Oxygen + 6 H+ <=> 4alpha-Methylzymosterol-4-carboxylate + 6 Ferricytochrome b5 + 4 H2O (R07509, EC 1.14.18.9). Catalysed by methylsterol monooxygenase: MSMO1 (109571212).
8. 4alpha-Methylzymosterol-4-carboxylate <=> 3-Keto-4-methylzymosterol. 4alpha-Methylzymosterol-4-carboxylate + NADP+ <=> 3-Keto-4-methylzymosterol + NADPH + H+ + CO2 (R07494, EC 1.1.1.170). Catalysed by sterol-4alpha-carboxylate 3-dehydrogenase (decarboxylating): NSDHL (109555394).
9. 3-Keto-4-methylzymosterol <=> 4alpha-Methylzymosterol. 3-Keto-4-methylzymosterol + NADPH + H+ <=> 4alpha-Methylzymosterol + NADP+ (R07495, EC 1.1.1.270). Catalysed by 17beta-estradiol 17-dehydrogenase / 3beta-hydroxysteroid 3-dehydrogenase: HSD17B7 (109577890).
10. 4alpha-Methylzymosterol <=> 4alpha-Carboxy-5alpha-cholesta-8,24-dien-3beta-ol. 4alpha-Methylzymosterol + 6 Ferrocytochrome b5 + 3 Oxygen + 6 H+ <=> 4alpha-Carboxy-5alpha-cholesta-8,24-dien-3beta-ol + 6 Ferricytochrome b5 + 4 H2O (R12403, EC 1.14.18.9). Catalysed by methylsterol monooxygenase: MSMO1.
11. 4alpha-Carboxy-5alpha-cholesta-8,24-dien-3beta-ol <=> Zymosterone. 4alpha-Carboxy-5alpha-cholesta-8,24-dien-3beta-ol + NADP+ <=> Zymosterone + NADPH + H+ + CO2 (R12404, EC 1.1.1.170). Catalysed by sterol-4alpha-carboxylate 3-dehydrogenase (decarboxylating): NSDHL.
12. Zymosterone <=> Zymosterol. Zymosterone + NADPH + H+ <=> Zymosterol + NADP+ (R12405, EC 1.1.1.270). Catalysed by 17beta-estradiol 17-dehydrogenase / 3beta-hydroxysteroid 3-dehydrogenase: HSD17B7.
13. Zymosterol <=> Fecosterol. Reaction R04427. No gene is listed for this step.
14. Fecosterol => Episterol. Reaction R07497. No gene is listed for this step.
15. Episterol <=> 5-Dehydroepisterol. Episterol + 2 Ferrocytochrome b5 + Oxygen + 2 H+ <=> 5-Dehydroepisterol + 2 Ferricytochrome b5 + 2 H2O (R07491, EC 1.14.19.20). Catalysed by Delta7-sterol 5-desaturase: SC5D (109569702).
16. 5-Dehydroepisterol <=> Ergosta-5,7,22,24(28)-tetraen-3beta-ol. Reaction R07506. No gene is listed for this step.
17. Ergosta-5,7,22,24(28)-tetraen-3beta-ol <=> Ergosterol. Reaction R05641. No gene is listed for this step.
18. Ergosterol => Vitamin D2. Ergosterol + hn <=> Vitamin D2 (R03677). Non-enzymatic.

## Photorespiration (module M00532, partly present)
1. D-Ribulose 1,5-bisphosphate <=> 2-Phosphoglycolate + 3-Phospho-D-glycerate. Reaction R03140. No gene is listed for this step.
2. 2-Phosphoglycolate <=> Glycolate. 2-Phosphoglycolate + H2O <=> Glycolate + Orthophosphate (R01334, EC 3.1.3.18). Catalysed by phosphoglycolate phosphatase: PGP (109578506).
3. Glycolate + Oxygen <=> Glyoxylate + Hydrogen peroxide (R00475, EC 1.1.3.15). Catalysed by (S)-2-hydroxy-acid oxidase: HAO2 (109555860), HAO1 (109567180).
4. Hydrogen peroxide <=> Oxygen. 2 Hydrogen peroxide <=> Oxygen + 2 H2O (R00009, EC 1.11.1.6). Catalysed by catalase: CAT (109569586).
5. From the product of step 3: Glyoxylate + L-Glutamate <=> 2-Oxoglutarate + Glycine. Glycine + 2-Oxoglutarate <=> Glyoxylate + L-Glutamate (R00372, EC 2.6.1.44). Catalysed by alanine-glyoxylate transaminase / (R)-3-amino-2-methylpropionate-pyruvate transaminase: AGXT2 (109575007); alanine-glyoxylate transaminase / serine-glyoxylate transaminase / serine-pyruvate transaminase: AGXT (109556593).
* Alternative to step 5: Glyoxylate => Glycine. L-Alanine + Glyoxylate <=> Pyruvate + Glycine (R00369, EC 2.6.1.44). Catalysed by alanine-glyoxylate transaminase / (R)-3-amino-2-methylpropionate-pyruvate transaminase: AGXT2; alanine-glyoxylate transaminase / serine-glyoxylate transaminase / serine-pyruvate transaminase: AGXT.
6. Glycine <=> L-Serine. 5,10-Methylenetetrahydrofolate + Glycine + H2O <=> Tetrahydrofolate + L-Serine (R00945, EC 2.1.2.1). Catalysed by glycine hydroxymethyltransferase: SHMT2 (109559331), SHMT1 (109573578).
7. L-Serine + Glyoxylate <=> Hydroxypyruvate + Glycine (R00588, EC 2.6.1.45). Catalysed by alanine-glyoxylate transaminase / serine-glyoxylate transaminase / serine-pyruvate transaminase: AGXT.
8. Hydroxypyruvate <=> D-Glycerate. D-Glycerate + NAD+ <=> Hydroxypyruvate + NADH + H+ (R01388, EC 1.1.1.81). Catalysed by glyoxylate/hydroxypyruvate reductase: GRHPR (109563042). Alternatively: D-Glycerate + NADP+ <=> Hydroxypyruvate + NADPH + H+ (R01392, EC 1.1.1.79, 1.1.1.81). Catalysed by glyoxylate/hydroxypyruvate reductase: GRHPR.
9. D-Glycerate <=> 3-Phospho-D-glycerate. Reaction R01514. No gene is listed for this step.
10. From the product of step 7: Glycine <=> Ammonia. Glycine + Tetrahydrofolate + NAD+ <=> 5,10-Methylenetetrahydrofolate + Ammonia + CO2 + NADH + H+ (R01221, EC 1.4.1.27). Catalysed by glycine cleavage system P protein (glycine dehydrogenase): GLDC (109562891); dihydrolipoyl dehydrogenase: DLD (109557392); glycine cleavage system T protein (aminomethyltransferase): AMT (109576238); glycine cleavage system H protein: 109570094, GCSH (109572701).

## Ornithine-ammonia cycle (module M00978, partly present)
1. Ammonia <=> L-Glutamine. ATP + L-Glutamate + Ammonia <=> ADP + Orthophosphate + L-Glutamine (R00253, EC 6.3.1.2). Catalysed by glutamine synthetase: GLUL (109570357).
2. L-Glutamine <=> Carbamoyl phosphate. 2 ATP + L-Glutamine + HCO3- + H2O <=> 2 ADP + Orthophosphate + L-Glutamate + Carbamoyl phosphate (R00575, EC 6.3.5.5). Catalysed by carbamoyl-phosphate synthase / aspartate carbamoyltransferase / dihydroorotase: CAD (109566291).
3. Carbamoyl phosphate <=> L-Citrulline. Carbamoyl phosphate + L-Ornithine <=> Orthophosphate + L-Citrulline (R01398, EC 2.1.3.3). Catalysed by ornithine carbamoyltransferase: OTC (109555434).
4. L-Citrulline <=> N-(L-Arginino)succinate. ATP + L-Citrulline + L-Aspartate <=> AMP + Diphosphate + N-(L-Arginino)succinate (R01954, EC 6.3.4.5). Catalysed by argininosuccinate synthase: ASS1 (109566550).
5. N-(L-Arginino)succinate <=> L-Arginine. N-(L-Arginino)succinate <=> Fumarate + L-Arginine (R01086, EC 4.3.2.1). Catalysed by argininosuccinate lyase: ASL (109578455).
6. L-Arginine <=> CO2 + Ammonia. Reaction R13308. No gene is listed for this step.

## Glyoxylate cycle (module M00012, partly present)
1. Acetyl-CoA + Oxaloacetate <=> Citrate. Citrate + CoA <=> Acetyl-CoA + H2O + Oxaloacetate (R00351, EC 2.3.3.1). Catalysed by citrate synthase: CS (109559362), 109564428.
2. Citrate <=> cis-Aconitate. Citrate <=> cis-Aconitate + H2O (R01325, EC 4.2.1.3). Catalysed by aconitate hydratase: ACO2 (109559863), ACO1 (109562819).
3. cis-Aconitate <=> Isocitrate. Isocitrate <=> cis-Aconitate + H2O (R01900, EC 4.2.1.3). Catalysed by aconitate hydratase: ACO2, ACO1.
4. Isocitrate <=> Glyoxylate. Reaction R00479. No gene is listed for this step.
5. Acetyl-CoA + Glyoxylate => (S)-Malate. Reaction R00472 or R00473 then R10612. No gene is listed for this step.
6. (S)-Malate <=> Oxaloacetate. (S)-Malate + NAD+ <=> Oxaloacetate + NADH + H+ (R00342, EC 1.1.1.37). Catalysed by malate dehydrogenase: MDH1 (109566205); malate dehydrogenase: MDH2 (109578485).

## Further reactions
* Obtusifoliol <=> 4alpha-Methyl-5alpha-ergosta-8,14,24(28)-trien-3beta-ol. Obtusifoliol + 3 [Reduced NADPH---hemoprotein reductase] + 3 Oxygen <=> 4alpha-Methyl-5alpha-ergosta-8,14,24(28)-trien-3beta-ol + Formate + 3 [Oxidized NADPH---hemoprotein reductase] + 4 H2O (R05731, EC 1.14.14.154). Catalysed by sterol 14alpha-demethylase: CYP51A1.
* 4alpha-Methyl-5alpha-ergosta-8,14,24(28)-trien-3beta-ol <=> 4alpha-Methylfecosterol. 4alpha-Methyl-5alpha-ergosta-8,14,24(28)-trien-3beta-ol + NADPH + H+ <=> 4alpha-Methylfecosterol + NADP+ (R07483, EC 1.3.1.70). Catalysed by Delta14-sterol reductase: TM7SF2.
* 4alpha-Methylfecosterol <=> 24-Methylenelophenol (R07484, EC 5.3.3.5). Catalysed by cholestenol Delta-isomerase: EBP (109555438).
* Delta7-Avenasterol <=> 5-Dehydroavenasterol. Delta7-Avenasterol + 2 Ferrocytochrome b5 + Oxygen + 2 H+ <=> 5-Dehydroavenasterol + 2 Ferricytochrome b5 + 2 H2O (R07486, EC 1.14.19.20). Catalysed by Delta7-sterol 5-desaturase: SC5D.
* 5-Dehydroavenasterol <=> Isofucosterol (R07487, EC 1.3.1.21). Catalysed by 7-dehydrocholesterol reductase: DHCR7 (109554435).
* Isofucosterol <=> beta-Sitosterol. Isofucosterol + NADPH + H+ <=> beta-Sitosterol + NADP+ (R07488, EC 1.3.1.-). Catalysed by Delta24-sterol reductase: DHCR24 (109556253).
* 5-Dehydroepisterol <=> 24-Methylenecholesterol (R07492, EC 1.3.1.21). Catalysed by 7-dehydrocholesterol reductase: DHCR7.
* 24-Methylenecholesterol <=> Campesterol. 24-Methylenecholesterol + NADPH + H+ <=> Campesterol + NADP+ (R07493, EC 1.3.1.-). Catalysed by Delta24-sterol reductase: DHCR24.
* OPC8-CoA <=> trans-2-Enoyl-OPC8-CoA. OPC8-CoA + FAD <=> trans-2-Enoyl-OPC8-CoA + FADH2 (R07888, EC 1.3.3.6). Catalysed by acyl-CoA oxidase: ACOX3 (109560748), ACOX1 (109573351).
* 3-Oxo-OPC8-CoA <=> OPC6-CoA. OPC6-CoA + Acetyl-CoA <=> CoA + 3-Oxo-OPC8-CoA (R07891, EC 2.3.1.16). Catalysed by acetyl-CoA acyltransferase 1: ACAA1.
* OPC6-CoA <=> trans-2-Enoyl-OPC6-CoA. OPC6-CoA + FAD <=> trans-2-Enoyl-OPC6-CoA + FADH2 (R07892, EC 1.3.3.6). Catalysed by acyl-CoA oxidase: ACOX3, ACOX1.
* 3-Oxo-OPC6-CoA <=> OPC4-CoA. OPC4-CoA + Acetyl-CoA <=> CoA + 3-Oxo-OPC6-CoA (R07895, EC 2.3.1.16). Catalysed by acetyl-CoA acyltransferase 1: ACAA1.
* OPC4-CoA <=> trans-2-Enoyl-OPC4-CoA. OPC4-CoA + FAD <=> trans-2-Enoyl-OPC4-CoA + FADH2 (R07896, EC 1.3.3.6). Catalysed by acyl-CoA oxidase: ACOX3, ACOX1.
* 3-Oxo-OPC4-CoA <=> (+)-7-Isojasmonic acid CoA. (+)-7-Isojasmonic acid CoA + Acetyl-CoA <=> CoA + 3-Oxo-OPC4-CoA (R07899, EC 2.3.1.16). Catalysed by acetyl-CoA acyltransferase 1: ACAA1.
* 3-Methyl-2-oxobutanoic acid <=> L-Valine. L-Valine + 2-Oxoglutarate <=> 3-Methyl-2-oxobutanoic acid + L-Glutamate (R01214, EC 2.6.1.42). Catalysed by branched-chain amino acid aminotransferase: BCAT1 (109559586), BCAT2 (109572623).
* (S)-3-Methyl-2-oxopentanoic acid <=> L-Isoleucine. L-Isoleucine + 2-Oxoglutarate <=> (S)-3-Methyl-2-oxopentanoic acid + L-Glutamate (R02199, EC 2.6.1.42). Catalysed by branched-chain amino acid aminotransferase: BCAT1, BCAT2.
* Riboflavin <=> FMN. ATP + Riboflavin <=> ADP + FMN (R00549, EC 2.7.1.26). Catalysed by riboflavin kinase: RFK (109562498).
* FMN <=> FAD. ATP + FMN <=> Diphosphate + FAD (R00161, EC 2.7.7.2). Catalysed by FAD synthetase: FLAD1 (109553876).
* 4-Hydroxybenzoate + all-trans-Polyprenyl diphosphate <=> 4-Hydroxy-3-polyprenylbenzoate. all-trans-Polyprenyl diphosphate + 4-Hydroxybenzoate <=> 4-Hydroxy-3-polyprenylbenzoate + Diphosphate (R05000, EC 2.5.1.39). Catalysed by 4-hydroxybenzoate polyprenyltransferase: COQ2 (109560639).
* 2-Methoxy-6-all-trans-polyprenyl-1,4-benzoquinol <=> 5-Methoxy-2-methyl-3-(all-trans-polyprenyl)benzene-1,4-diol. S-Adenosyl-L-methionine + 2-Methoxy-6-all-trans-polyprenyl-1,4-benzoquinol <=> S-Adenosyl-L-homocysteine + 5-Methoxy-2-methyl-3-(all-trans-polyprenyl)benzene-1,4-diol (R09737, EC 2.1.1.201). Catalysed by 2-methoxy-6-polyprenyl-1,4-benzoquinol methylase: COQ5 (109571443).
* 5-Methoxy-2-methyl-3-(all-trans-polyprenyl)benzene-1,4-diol <=> 3-Demethylubiquinol. 5-Methoxy-2-methyl-3-(all-trans-polyprenyl)benzene-1,4-diol + Reduced acceptor + Oxygen <=> 3-Demethylubiquinol + Acceptor + H2O (R12067, EC 1.14.99.60). Catalysed by 3-demethoxyubiquinol 3-hydroxylase: COQ7 (109578782).
* D-Fructose 6-phosphate <=> D-Mannose 6-phosphate. D-Mannose 6-phosphate <=> D-Fructose 6-phosphate (R00772, EC 5.3.1.8). Catalysed by mannose-6-phosphate isomerase: MPI (109575604).
* D-Mannose 6-phosphate <=> D-Mannose 1-phosphate (R01818, EC 5.4.2.8). Catalysed by phosphomannomutase: 109554318, PMM2 (109578733).
* D-Mannose 1-phosphate <=> GDP-mannose. GTP + D-Mannose 1-phosphate <=> Diphosphate + GDP-mannose (R00885, EC 2.7.7.13). Catalysed by mannose-1-phosphate guanylyltransferase: GMPPA (109571156), GMPPB (109576002).
* L-Galactose <=> L-Galactono-1,4-lactone. L-Galactose + NAD+ <=> L-Galactono-1,4-lactone + NADH + H+ (R07675, EC 1.1.1.122). Catalysed by D-threo-aldose 1-dehydrogenase: HSD17B14 (109572624).
* L-Methionine <=> S-Adenosyl-L-methionine. Orthophosphate + Diphosphate + S-Adenosyl-L-methionine <=> ATP + L-Methionine + H2O (R00177, EC 2.5.1.6). Catalysed by S-adenosylmethionine synthetase: MAT1A (109553866), MAT2B (109562278), MAT2A (109566175).
* L-Tryptophan <=> Tryptamine. L-Tryptophan <=> Tryptamine + CO2 (R00685, EC 4.1.1.105, 4.1.1.28). Catalysed by aromatic-L-amino-acid/L-tryptophan decarboxylase: DDC (109558177).
* Amylose <=> Starch (R02110, EC 2.4.1.18). Catalysed by 1,4-alpha-glucan branching enzyme: GBE1 (109562215).
* L-Aspartate <=> beta-Alanine. L-Aspartate <=> beta-Alanine + CO2 (R00489, EC 4.1.1.11, 4.1.1.15). Catalysed by glutamate decarboxylase: GAD2 (109567789), GAD1 (109576439), 109577691; sulfinoalanine decarboxylase / aspartate 1-decarboxylase: CSAD (109559045), GADL1 (109576208).
* dTDP-glucose <=> dTDP-4-oxo-6-deoxy-D-glucose. dTDP-glucose <=> dTDP-4-oxo-6-deoxy-D-glucose + H2O (R06513, EC 4.2.1.46). Catalysed by dTDP-glucose 4,6-dehydratase: TGDS (109566908).
* Phenylpyruvate <=> L-Phenylalanine. L-Phenylalanine + 2-Oxoglutarate <=> Phenylpyruvate + L-Glutamate (R00694, EC 2.6.1.1, 2.6.1.5). Catalysed by tyrosine aminotransferase: TAT (109572867); aspartate aminotransferase, cytoplasmic: GOT1 (109553071), GOT1L1 (109553265); aspartate aminotransferase, mitochondrial: GOT2 (109572539).
* 24-Methylenecholesterol <=> 24-epi-Campesterol. 24-Methylenecholesterol + NADPH + H+ <=> 24-epi-Campesterol + NADP+ (R11096, EC 1.3.1.-). Catalysed by Delta24-sterol reductase: DHCR24.
* trans,trans-Farnesyl diphosphate <=> ditrans,polycis-Polyprenyl diphosphate. trans,trans-Farnesyl diphosphate + n Isopentenyl diphosphate <=> ditrans,polycis-Polyprenyl diphosphate + n Diphosphate (R05556, EC 2.5.1.87). Catalysed by ditrans,polycis-polyprenyl diphosphate synthase: DHDDS (109573388); dehydrodolichyl diphosphate syntase complex subunit NUS1: NUS1 (109563493).
* trans,trans-Farnesyl diphosphate <=> all-trans-Decaprenyl diphosphate. trans,trans-Farnesyl diphosphate + 7 Isopentenyl diphosphate <=> all-trans-Decaprenyl diphosphate + 7 Diphosphate (R09249, EC 2.5.1.91). Catalysed by decaprenyl-diphosphate synthase subunit 1: PDSS1 (109567910); decaprenyl-diphosphate synthase subunit 2: PDSS2 (109563857).
* trans,trans-Farnesyl diphosphate <=> S-Farnesyl protein. trans,trans-Farnesyl diphosphate + Protein-cysteine <=> S-Farnesyl protein + Diphosphate (R09844, EC 2.5.1.58). Catalysed by protein farnesyltransferase subunit beta: FNTB (109565251); protein farnesyltransferase/geranylgeranyltransferase type-1 subunit alpha: FNTA (109553498).
* S-Farnesyl protein <=> Protein C-terminal S-farnesyl-L-cysteine. S-Farnesyl protein + H2O <=> Protein C-terminal S-farnesyl-L-cysteine + Peptide (R09845, EC 3.4.24.84). Catalysed by STE24 endopeptidase: ZMPSTE24 (109556450); intramembrane prenyl-peptidase: RCE1 (109554512).
* Protein C-terminal S-farnesyl-L-cysteine <=> Protein C-terminal S-farnesyl-L-cysteine methyl ester. S-Adenosyl-L-methionine + Protein C-terminal S-farnesyl-L-cysteine <=> S-Adenosyl-L-homocysteine + Protein C-terminal S-farnesyl-L-cysteine methyl ester (R04496, EC 2.1.1.100). Catalysed by protein-S-isoprenylcysteine O-methyltransferase: ICMT (109570158).
* Farnesylcysteine <=> 2-trans,6-trans-Farnesal. Farnesylcysteine + Oxygen + H2O <=> 2-trans,6-trans-Farnesal + L-Cysteine + Hydrogen peroxide (R09562, EC 1.8.3.5, 1.8.3.6). Catalysed by prenylcysteine oxidase / farnesylcysteine lyase: PCYOX1 (109566249).
* Lanosterol <=> 4,4-Dimethyl-5alpha-cholesta-8,14,24-trien-3beta-ol. Lanosterol + 6 Reduced ferredoxin + 6 H+ + 3 Oxygen <=> 4,4-Dimethyl-5alpha-cholesta-8,14,24-trien-3beta-ol + Formate + 6 Oxidized ferredoxin + 4 H2O (R12323, EC 1.14.15.36). Catalysed by sterol 14alpha-demethylase: CYP51A1.
* Zymosterol <=> 5alpha-Cholest-8-en-3beta-ol. Zymosterol + NADPH + H+ <=> 5alpha-Cholest-8-en-3beta-ol + NADP+ (R07498, EC 1.3.1.72). Catalysed by Delta24-sterol reductase: DHCR24.
* Acyl-carrier protein + Malonyl-CoA <=> Malonyl-[acyl-carrier protein]. Malonyl-CoA + Acyl-carrier protein <=> CoA + Malonyl-[acyl-carrier protein] (R01626, EC 2.3.1.39). Catalysed by [acyl-carrier-protein] S-malonyltransferase: MCAT (109558638).
* Acetyl-CoA + Oxaloacetate <=> Citrate. ATP + Citrate + CoA <=> ADP + Orthophosphate + Acetyl-CoA + Oxaloacetate (R00352, EC 2.3.3.8). Catalysed by ATP citrate (pro-S)-lyase: ACLY (109573634).
* Acetyl-CoA <=> Malonyl-CoA. ATP + Acetyl-CoA + HCO3- <=> ADP + Orthophosphate + Malonyl-CoA (R00742, EC 6.4.1.2). Catalysed by acetyl-CoA carboxylase / biotin carboxylase 2: ACACB (109571092); acetyl-CoA carboxylase / biotin carboxylase 1: ACACA (109573799).
* Acetaldehyde <=> Acetate. Acetaldehyde + NAD+ + H2O <=> Acetate + NADH + H+ (R00710, EC 1.2.1.3). Catalysed by aldehyde dehydrogenase (NAD+): ALDH1B1 (109563056), ALDH2 (109571183), ALDH3A2 (109573685); aldehyde dehydrogenase family 9 member A1: ALDH9A1 (109577815); aldehyde dehydrogenase family 7 member A1: ALDH7A1 (109561847).
* Acetate <=> Acetyl-CoA. ATP + Acetate + CoA <=> AMP + Diphosphate + Acetyl-CoA (R00235, EC 6.2.1.1). Catalysed by acetyl-CoA synthetase: ACSS2 (109567392), ACSS1 (109568061).
* Propanoyl-CoA + Acetyl-CoA <=> 2-Methylacetoacetyl-CoA. Propanoyl-CoA + Acetyl-CoA <=> CoA + 2-Methylacetoacetyl-CoA (R00927, EC 2.3.1.16). Catalysed by acetyl-CoA acyltransferase: HADHB; acetyl-CoA acyltransferase 1: ACAA1.
* cis-beta-D-Glucosyl-2-hydroxycinnamate <=> cis-2-Hydroxycinnamate. cis-beta-D-Glucosyl-2-hydroxycinnamate + H2O <=> cis-2-Hydroxycinnamate + D-Glucose (R04998, EC 3.2.1.21). Catalysed by beta-glucosidase: 109560364.
* Acetaldehyde <=> Acetate. Acetaldehyde + NADP+ + H2O <=> Acetate + NADPH + H+ (R00711, EC 1.2.1.5). Catalysed by aldehyde dehydrogenase (NAD(P)+): ALDH3B1 (109554323), 109554325, ALDH3A1 (109573432).
* Very-long-chain acyl-CoA + Malonyl-CoA <=> Very-long-chain 3-oxoacyl-CoA. Very-long-chain acyl-CoA + Malonyl-CoA <=> Very-long-chain 3-oxoacyl-CoA + CO2 + CoA (R10825, EC 2.3.1.199). Catalysed by elongation of very long chain fatty acids protein 6: ELOVL6 (109560249); elongation of very long chain fatty acids protein 2: ELOVL2 (109576753); elongation of very long chain fatty acids protein 5: ELOVL5 (109577190); elongation of very long chain fatty acids protein 1: ELOVL1 (109556406); elongation of very long chain fatty acids protein 3: ELOVL3 (109579009); elongation of very long chain fatty acids protein 4: 109558607, ELOVL4 (109563726); elongation of very long chain fatty acids protein 7: ELOVL7 (109575017).
* Malonyl-CoA <=> Dodecanoyl-[acyl-carrier protein]. Malonyl-CoA + Acetyl-CoA <=> Dodecanoyl-[acyl-carrier protein] (R11671). Catalysed by [acyl-carrier-protein] S-malonyltransferase: MCAT.
* 4-Hydroxybenzoate + all-trans-Nonaprenyl diphosphate <=> 3-Nonaprenyl-4-hydroxybenzoate. all-trans-Nonaprenyl diphosphate + 4-Hydroxybenzoate <=> Diphosphate + 3-Nonaprenyl-4-hydroxybenzoate (R07273, EC 2.5.1.39). Catalysed by 4-hydroxybenzoate polyprenyltransferase: COQ2.
* (9Z,12Z,15Z)-Octadecatrienoic acid <=> Stearidonic acid. (9Z,12Z,15Z)-Octadecatrienoic acid + Reduced acceptor + Oxygen <=> Stearidonic acid + Acceptor + 2 H2O (R07861, EC 1.14.19.-). Catalysed by acyl-CoA 6-desaturase (Delta-6 desaturase): FADS2 (109554370).
